# Cardiolipin Biosynthesis CL(15:0/19:0/i-20:0/i-22:0) (SMP0222114, PW223807)

Organism: Homo sapiens
Category: Metabolite Pathway / Metabolic

## Description
Cardiolipin (CL) is an important component of the inner mitochondrial membrane where it constitutes about 20% of the total lipid composition. It is essential for the optimal function of numerous enzymes that are involved in mitochondrial energy metabolism (Wikipedia). Cardiolipin biosynthesis occurs mainly in the mitochondria, but there also exists an alternative synthesis route for CDP-diacylglycerol that takes place in the endoplasmic reticulum. This second route may supplement this pathway. All membrane-localized enzymes are coloured dark green in the image. First, dihydroxyacetone phosphate (or glycerone phosphate) from glycolysis is used by the cytosolic enzyme glycerol-3-phosphate dehydrogenase [NAD(+)] to synthesize sn-glycerol 3-phosphate. Second, the mitochondrial outer membrane enzyme glycerol-3-phosphate acyltransferase esterifies an acyl-group to the sn-1 position of sn-glycerol 3-phosphate to form 1-acyl-sn-glycerol 3-phosphate (lysophosphatidic acid or LPA). Third, the enzyme 1-acyl-sn-glycerol-3-phosphate acyltransferase converts LPA into phosphatidic acid (PA or 1,2-diacyl-sn-glycerol 3-phosphate) by esterifying an acyl-group to the sn-2 position of the glycerol backbone. PA is then transferred to the inner mitochondrial membrane to continue cardiolipin synthesis. Fourth, magnesium-dependent phosphatidate cytidylyltransferase catalyzes the conversion of PA into CDP-diacylglycerol. Fifth, CDP-diacylglycerol--glycerol-3-phosphate 3-phosphatidyltransferase synthesizes phosphatidylglycerophosphate (PGP). Sixth, phosphatidylglycerophosphatase and protein-tyrosine phosphatase dephosphorylates PGP to form phosphatidylglycerol (PG). Last, cardiolipin synthase catalyzes the synthesis of cardiolipin by transferring a phosphatidyl group from a second CDP-diacylglycerol to PG. It requires a divalent metal cation cofactor.

## Reactions among these elements
1. Dihydroxyacetone phosphate + NADH => Glycerol 3-phosphate + NAD; catalysed by Glycerol-3-phosphate dehydrogenase [NAD(+)], cytoplasmic (GPD1)
2. CDP-DG(15:0/15:0) + Glycerol 3-phosphate => PGP(15:0/15:0) + Cytidine monophosphate; catalysed by CDP-diacylglycerol--glycerol-3-phosphate 3-phosphatidyltransferase, mitochondrial

## Proteins
Glycerol-3-phosphate dehydrogenase [NAD(+)], cytoplasmic (GPD1, P21695); 1-Acyl-sn-glycerol-3-phosphate acyltransferase epsilon (AGPAT5, Q9NUQ2); Phosphatidate cytidylyltransferase 2 (CDS2, O95674); CDP-diacylglycerol--glycerol-3-phosphate 3-phosphatidyltransferase, mitochondrial (PGS1, Q32NB8); Phosphatidylglycerophosphatase and protein-tyrosine phosphatase 1 (PTPMT1, Q8WUK0); Cardiolipin synthase (CRLS1, Q9UJA2); Glycerol-3-phosphate acyltransferase

## Genes in the diagram
GPAM

## Metabolites
CDP-DG(15:0/15:0); Coenzyme A; Cytidine monophosphate; Cytidine triphosphate; Dihydroxyacetone phosphate; Glycerol 3-phosphate; Hydrogen Ion; LysoPA(15:0/0:0); NAD; NADH; Oleoyl-CoA; PA(15:0/15:0); PG(16:0/16:0); PGP(15:0/15:0); Phosphate; Pyrophosphate; Tetradecanoyl-CoA ; Water

## References
PMID 16678169, PMID 21173190, PMID 22409430, PMID 18238778, PMID 16460752, PMID 24549054, PMID 7772607, PMID 14702039, PMID 17974005